One subsystem of EMBL GEMs Bradyrhizobium elkanii WSM2783, a genome-scale metabolic model of Bradyrhizobium elkanii WSM2783: 152 reactions and 135 genes (part 2 of 2).
The model file names no subsystems; reactions are grouped by the subsystem or pathway that their identifiers have in BiGG, VMH, KEGG or MetaCyc, so a group may be only a fragment of its pathway.

79. Nitrate transport via ABC system (periplasm), EC 3.6.3.26
   ATP [cytosol] + H2O [cytosol] + Nitrate [periplasm] => ADP [cytosol] + H+ [cytosol] + Nitrate [cytosol] + Phosphate [cytosol]
   Genes: WP_028163074.1 and WP_028163076.1

80. Oxaloacetate transport via proton symport 2 H  periplasm
   2 H+ [periplasm] + Oxaloacetate [periplasm] => 2 H+ [cytosol] + Oxaloacetate [cytosol]
   Genes: WP_028166014.1

81. Orotate transport via proton symport (2 H) (periplasm)
   2 H+ [periplasm] + Orotate [periplasm] => 2 H+ [cytosol] + Orotate [cytosol]
   Genes: WP_028166014.1

82. Oxalate:Formate antiporter (periplasm)
   Formate [cytosol] + Oxalate [periplasm] <=> Oxalate [cytosol] + Formate [periplasm]
   Genes: WP_028167401.1

83. Phosphatidate transport via ABC system (n-C12:0, periplasm)
   ATP [cytosol] + H2O [cytosol] + 1,2-didodecanoyl-sn-glycerol 3-phosphate [cytosol] => ADP [cytosol] + H+ [cytosol] + Phosphate [cytosol] + 1,2-didodecanoyl-sn-glycerol 3-phosphate [periplasm]
   Genes: WP_028163635.1 or WP_051397007.1

84. Phosphatidate transport via ABC system (n-C14:0, periplasm)
   ATP [cytosol] + H2O [cytosol] + 1,2-ditetradecanoyl-sn-glycerol 3-phosphate [cytosol] => ADP [cytosol] + H+ [cytosol] + Phosphate [cytosol] + 1,2-ditetradecanoyl-sn-glycerol 3-phosphate [periplasm]
   Genes: WP_028163635.1 or WP_051397007.1

85. Phosphatidate transport via ABC system (n-C14:1, periplasm)
   ATP [cytosol] + H2O [cytosol] + 1,2-ditetradec-7-enoyl-sn-glycerol 3-phosphate [cytosol] => ADP [cytosol] + H+ [cytosol] + Phosphate [cytosol] + 1,2-ditetradec-7-enoyl-sn-glycerol 3-phosphate [periplasm]
   Genes: WP_028163635.1 or WP_051397007.1

86. Phosphatidate transport via ABC system (n-C16:0, periplasm)
   ATP [cytosol] + H2O [cytosol] + 1,2-dihexadecanoyl-sn-glycerol 3-phosphate [cytosol] => ADP [cytosol] + H+ [cytosol] + Phosphate [cytosol] + 1,2-dihexadecanoyl-sn-glycerol 3-phosphate [periplasm]
   Genes: WP_028163635.1 or WP_051397007.1

87. Phosphatidate transport via ABC system (n-C16:1, periplasm)
   ATP [cytosol] + H2O [cytosol] + 1,2-dihexadec-9-enoyl-sn-glycerol 3-phosphate [cytosol] => ADP [cytosol] + H+ [cytosol] + Phosphate [cytosol] + 1,2-dihexadec-9-enoyl-sn-glycerol 3-phosphate [periplasm]
   Genes: WP_028163635.1 or WP_051397007.1

88. Phosphatidate transport via ABC system (n-C18:0, periplasm)
   ATP [cytosol] + H2O [cytosol] + 1,2-dioctadecanoyl-sn-glycerol 3-phosphate [cytosol] => ADP [cytosol] + H+ [cytosol] + Phosphate [cytosol] + 1,2-dioctadecanoyl-sn-glycerol 3-phosphate [periplasm]
   Genes: WP_028163635.1 or WP_051397007.1

89. Phosphatidate transport via ABC system (n-C18:1, periplasm)
   ATP [cytosol] + H2O [cytosol] + 1,2-dioctadec-11-enoyl-sn-glycerol 3-phosphate [cytosol] => ADP [cytosol] + H+ [cytosol] + Phosphate [cytosol] + 1,2-dioctadec-11-enoyl-sn-glycerol 3-phosphate [periplasm]
   Genes: WP_028163635.1 or WP_051397007.1

90. Phosphatidylethanolamine transport via ABC system (n-C12:0, periplasm)
   ATP [cytosol] + H2O [cytosol] + Phosphatidylethanolamine (didodecanoyl, n-C12:0) [cytosol] => ADP [cytosol] + H+ [cytosol] + Phosphate [cytosol] + Phosphatidylethanolamine (didodecanoyl, n-C12:0) [periplasm]
   Genes: WP_028163635.1 or WP_051397007.1 or WP_080663873.1

91. Phosphatidylethanolamine transport via ABC system (n-C14:0, periplasm)
   ATP [cytosol] + H2O [cytosol] + Phosphatidylethanolamine (ditetradecanoyl, n-C14:0) [cytosol] => ADP [cytosol] + H+ [cytosol] + Phosphate [cytosol] + Phosphatidylethanolamine (ditetradecanoyl, n-C14:0) [periplasm]
   Genes: WP_028163635.1 or WP_051397007.1

92. Phosphatidylethanolamine transport via ABC system (n-C14:1, periplasm)
   ATP [cytosol] + H2O [cytosol] + Phosphatidylethanolamine (ditetradec-7-enoyl, n-C14:1) [cytosol] => ADP [cytosol] + H+ [cytosol] + Phosphate [cytosol] + Phosphatidylethanolamine (ditetradec-7-enoyl, n-C14:1) [periplasm]
   Genes: WP_028163635.1 or WP_051397007.1

93. Phosphatidylethanolamine transport via ABC system (n-C16:0, periplasm)
   ATP [cytosol] + H2O [cytosol] + Phosphatidylethanolamine (dihexadecanoyl, n-C16:0) [cytosol] => ADP [cytosol] + H+ [cytosol] + Phosphate [cytosol] + Phosphatidylethanolamine (dihexadecanoyl, n-C16:0) [periplasm]
   Genes: WP_028163635.1 or WP_051397007.1 or WP_080663873.1

94. Phosphatidylethanolamine transport via ABC system (n-C16:1, periplasm)
   ATP [cytosol] + H2O [cytosol] + Phosphatidylethanolamine (dihexadec-9enoyl, n-C16:1) [cytosol] => ADP [cytosol] + H+ [cytosol] + Phosphate [cytosol] + Phosphatidylethanolamine (dihexadec-9enoyl, n-C16:1) [periplasm]
   Genes: WP_028163635.1 or WP_051397007.1 or WP_080663873.1

95. Phosphatidylethanolamine transport via ABC system (n-C18:0, periplasm)
   ATP [cytosol] + H2O [cytosol] + Phosphatidylethanolamine (dioctadecanoyl, n-C18:0) [cytosol] => ADP [cytosol] + H+ [cytosol] + Phosphate [cytosol] + Phosphatidylethanolamine (dioctadecanoyl, n-C18:0) [periplasm]
   Genes: WP_028163635.1 or WP_051397007.1 or WP_080663873.1

96. Phosphatidylethanolamine transport via ABC system (n-C18:1, periplasm)
   ATP [cytosol] + H2O [cytosol] + Phosphatidylethanolamine (dioctadec-11-enoyl, n-C18:1) [cytosol] => ADP [cytosol] + H+ [cytosol] + Phosphate [cytosol] + Phosphatidylethanolamine (dioctadec-11-enoyl, n-C18:1) [periplasm]
   Genes: WP_028163635.1 or WP_051397007.1 or WP_080663873.1

97. Phosphatidylglycerol transport via ABC system (n-C12:0, periplasm)
   ATP [cytosol] + H2O [cytosol] + Phosphatidylglycerol (didodecanoyl, n-C12:0) [cytosol] => ADP [cytosol] + H+ [cytosol] + Phosphate [cytosol] + Phosphatidylglycerol (didodecanoyl, n-C12:0) [periplasm]
   Genes: WP_028163635.1 or WP_051397007.1

98. Phosphatidylglycerol transport via ABC system (n-C14:0, periplasm)
   ATP [cytosol] + H2O [cytosol] + Phosphatidylglycerol (ditetradecanoyl, n-C14:0) [cytosol] => ADP [cytosol] + H+ [cytosol] + Phosphate [cytosol] + Phosphatidylglycerol (ditetradecanoyl, n-C14:0) [periplasm]
   Genes: WP_028163635.1 or WP_051397007.1

99. Phosphatidylglycerol transport via ABC system (n-C14:1, periplasm)
   ATP [cytosol] + H2O [cytosol] + Phosphatidylglycerol (ditetradec-7-enoyl, n-C14:1) [cytosol] => ADP [cytosol] + H+ [cytosol] + Phosphate [cytosol] + Phosphatidylglycerol (ditetradec-7-enoyl, n-C14:1) [periplasm]
   Genes: WP_028163635.1 or WP_051397007.1

100. Phosphatidylglycerol transport via ABC system (n-C16:0, periplasm)
   ATP [cytosol] + H2O [cytosol] + Phosphatidylglycerol (dihexadecanoyl, n-C16:0) [cytosol] => ADP [cytosol] + H+ [cytosol] + Phosphate [cytosol] + Phosphatidylglycerol (dihexadecanoyl, n-C16:0) [periplasm]
   Genes: WP_028163635.1 or WP_051397007.1

101. Phosphatidylglycerol transport via ABC system (n-C16:1, periplasm)
   ATP [cytosol] + H2O [cytosol] + Phosphatidylglycerol (dihexadec-9-enoyl, n-C16:1) [cytosol] => ADP [cytosol] + H+ [cytosol] + Phosphate [cytosol] + Phosphatidylglycerol (dihexadec-9-enoyl, n-C16:1) [periplasm]
   Genes: WP_028163635.1 or WP_051397007.1

102. Phosphatidylglycerol transport via ABC system (n-C18:0, periplasm)
   ATP [cytosol] + H2O [cytosol] + Phosphatidylglycerol (dioctadecanoyl, n-C18:0) [cytosol] => ADP [cytosol] + H+ [cytosol] + Phosphate [cytosol] + Phosphatidylglycerol (dioctadecanoyl, n-C18:0) [periplasm]
   Genes: WP_028163635.1 or WP_051397007.1

103. Phosphatidylglycerol transport via ABC system (n-C18:1, periplasm)
   ATP [cytosol] + H2O [cytosol] + Phosphatidylglycerol (dioctadec-11-enoyl, n-C18:1) [cytosol] => ADP [cytosol] + H+ [cytosol] + Phosphate [cytosol] + Phosphatidylglycerol (dioctadec-11-enoyl, n-C18:1) [periplasm]
   Genes: WP_028163635.1 or WP_051397007.1

104. Phosphatidylglycerophosphate transport via ABC system (n-C12:0, periplasm)
   ATP [cytosol] + H2O [cytosol] + Phosphatidylglycerophosphate (didodecanoyl, n-C12:0) [cytosol] => ADP [cytosol] + H+ [cytosol] + Phosphate [cytosol] + Phosphatidylglycerophosphate (didodecanoyl, n-C12:0) [periplasm]
   Genes: WP_028163635.1 or WP_051397007.1 or WP_080663873.1

105. Phosphatidylglycerophosphate transport via ABC system (n-C14:0, periplasm)
   ATP [cytosol] + H2O [cytosol] + Phosphatidylglycerophosphate (ditetradecanoyl, n-C14:0) [cytosol] => ADP [cytosol] + H+ [cytosol] + Phosphate [cytosol] + Phosphatidylglycerophosphate (ditetradecanoyl, n-C14:0) [periplasm]
   Genes: WP_028163635.1 or WP_051397007.1

106. Phosphatidylglycerophosphate transport via ABC system (n-C14:1, periplasm)
   ATP [cytosol] + H2O [cytosol] + Phosphatidylglycerophosphate (ditetradec-7-enoyl, n-C14:1) [cytosol] => ADP [cytosol] + H+ [cytosol] + Phosphate [cytosol] + Phosphatidylglycerophosphate (ditetradec-7-enoyl, n-C14:1) [periplasm]
   Genes: WP_028163635.1 or WP_051397007.1

107. Phosphatidylglycerophosphate transport via ABC system (n-C16:0, periplasm)
   ATP [cytosol] + H2O [cytosol] + Phosphatidylglycerophosphate (dihexadecanoyl, n-C16:0) [cytosol] => ADP [cytosol] + H+ [cytosol] + Phosphate [cytosol] + Phosphatidylglycerophosphate (dihexadecanoyl, n-C16:0) [periplasm]
   Genes: WP_028163635.1 or WP_051397007.1 or WP_080663873.1

108. Phosphatidylglycerophosphate transport via ABC system (n-C16:1, periplasm)
   ATP [cytosol] + H2O [cytosol] + Phosphatidylglycerophosphate (dihexadec-9-enoyl, n-C16:1) [cytosol] => ADP [cytosol] + H+ [cytosol] + Phosphate [cytosol] + Phosphatidylglycerophosphate (dihexadec-9-enoyl, n-C16:1) [periplasm]
   Genes: WP_028163635.1 or WP_051397007.1 or WP_080663873.1

109. Phosphatidylglycerophosphate transport via ABC system (n-C18:0, periplasm)
   ATP [cytosol] + H2O [cytosol] + Phosphatidylglycerophosphate (dioctadecanoyl, n-C18:0) [cytosol] => ADP [cytosol] + H+ [cytosol] + Phosphate [cytosol] + Phosphatidylglycerophosphate (dioctadecanoyl, n-C18:0) [periplasm]
   Genes: WP_028163635.1 or WP_051397007.1 or WP_080663873.1

110. Phosphatidylglycerophosphate transport via ABC system (n-C18:1, periplasm)
   ATP [cytosol] + H2O [cytosol] + Phosphatidylglycerophosphate (dioctadec-11-enoyl, n-C18:1) [cytosol] => ADP [cytosol] + H+ [cytosol] + Phosphate [cytosol] + Phosphatidylglycerophosphate (dioctadec-11-enoyl, n-C18:1) [periplasm]
   Genes: WP_028163635.1 or WP_051397007.1 or WP_080663873.1

111. Phosphate transport in via three Na+ symporter (periplasm)
   3 Sodium [periplasm] + Phosphate [periplasm] => 3 Sodium [cytosol] + Phosphate [cytosol]
   Genes: WP_028164463.1

112. Inorganic diphosphatase (one proton translocation) (periplasm), EC 3.6.1.1
   H2O [cytosol] + Diphosphate [cytosol] => 2 Phosphate [cytosol] + H+ [periplasm]
   Genes: WP_028162883.1

113. Na+/Propionate symporter (periplasm)
   Sodium [periplasm] + Propionate (n-C3:0) [periplasm] => Sodium [cytosol] + Propionate (n-C3:0) [cytosol]

114. L-proline transport via ABC system (periplasm)
   ATP [cytosol] + H2O [cytosol] + L-Proline [periplasm] => ADP [cytosol] + H+ [cytosol] + Phosphate [cytosol] + L-Proline [cytosol]
   Genes: WP_028166840.1 and WP_028166841.1 and WP_028166842.1 and WP_028166843.1

115. L-proline reversible transport via proton symport (periplasm)
   H+ [periplasm] + L-Proline [periplasm] <=> H+ [cytosol] + L-Proline [cytosol]
   Genes: WP_028165736.1 or WP_028169033.1

116. L-Prolinylglycine (Pro-Gly) transport via ABC system (periplasm)
   ATP [cytosol] + H2O [cytosol] + L-Prolinylglycine [periplasm] => ADP [cytosol] + H+ [cytosol] + Phosphate [cytosol] + L-Prolinylglycine [cytosol]
   Genes: (WP_028161993.1 and WP_028161994.1 and WP_028164335.1 and WP_028164996.1 and WP_028167253.1) or (WP_028161994.1 and WP_028164335.1 and WP_028164996.1 and WP_028164999.1 and WP_028167253.1) or (WP_028164335.1 and WP_028164996.1 and WP_028164999.1 and WP_028167253.1 and WP_028167798.1)

117. Putrescine transport via ABC system (periplasm), EC 3.6.3.31
   ATP [cytosol] + H2O [cytosol] + Putrescine [periplasm] => ADP [cytosol] + H+ [cytosol] + Phosphate [cytosol] + Putrescine [cytosol]
   Genes: WP_051396482.1 or (WP_028165704.1 and WP_028167015.1 and WP_028167016.1 and WP_028167017.1) or (WP_028167015.1 and WP_028167016.1 and WP_028167017.1 and WP_035691283.1)

118. D-ribose transport via ABC system (periplasm), EC 3.6.3.17
   ATP [cytosol] + H2O [cytosol] + D-Ribose [periplasm] => ADP [cytosol] + H+ [cytosol] + Phosphate [cytosol] + D-Ribose [cytosol]
   Genes: WP_028167705.1 or (WP_028162674.1 and WP_028162774.1 and WP_035688990.1)

119. Salmochelin S4 transport via ABC system periplasm
   ATP [cytosol] + H2O [cytosol] + Salmochelin-S4 [cytosol] => ADP [cytosol] + H+ [cytosol] + Phosphate [cytosol] + Salmochelin-S4 [periplasm]
   Genes: WP_028166704.1 or WP_063623437.1

120. Shikimate transport in via proton symport (periplasm)
   H+ [periplasm] + Shikimate [periplasm] => H+ [cytosol] + Shikimate [cytosol]
   Genes: WP_028167543.1 or WP_051396512.1

121. Sulfite transport via ABC system (periplasm)
   ATP [cytosol] + H2O [cytosol] + Sulfite [periplasm] => ADP [cytosol] + H+ [cytosol] + Phosphate [cytosol] + Sulfite [cytosol]
   Genes: WP_028165079.1 and WP_028165080.1 and WP_028165082.1 and WP_080663799.1

122. Succinate transport via proton symport (2 H) (periplasm)
   2 H+ [periplasm] + Succinate [periplasm] => 2 H+ [cytosol] + Succinate [cytosol]
   Genes: WP_028166014.1

123. Sulfoacetate transport via ABC system (periplasm)
   ATP [cytosol] + H2O [cytosol] + Sulfoacetate [periplasm] => ADP [cytosol] + H+ [cytosol] + Phosphate [cytosol] + Sulfoacetate [cytosol]
   Genes: (WP_028162062.1 and WP_028164357.1 and WP_028165366.1) or (WP_028164351.1 and WP_028165366.1 and WP_028165771.1) or (WP_028164357.1 and WP_028165366.1 and WP_028165771.1)

124. T4HCINNM transport via diffusion  periplasm
   Trans 4 Hydroxycinnamate [periplasm] <=> Trans 4 Hydroxycinnamate [cytosol]

125. D Tartrate facilitated transport periplasm
   D-tartrate [periplasm] <=> D-tartrate [cytosol]

126. Taurine transport via ABC system (periplasm), EC 3.6.3.36
   ATP [cytosol] + H2O [cytosol] + Taurine [periplasm] => ADP [cytosol] + H+ [cytosol] + Phosphate [cytosol] + Taurine [cytosol]
   Genes: (WP_028161476.1 and WP_028165015.1 and WP_028168787.1) or (WP_028165365.1 and WP_028165366.1 and WP_028165368.1) or (WP_028167908.1 and WP_028167910.1 and WP_028168081.1) or (WP_028167910.1 and WP_028168081.1 and WP_028168082.1) or (WP_028167910.1 and WP_028168081.1 and WP_035692182.1)

127. L-threonine transport via ABC system (periplasm)
   ATP [cytosol] + H2O [cytosol] + L-Threonine [periplasm] => ADP [cytosol] + H+ [cytosol] + Phosphate [cytosol] + L-Threonine [cytosol]
   Genes: (WP_028162025.1 and WP_028166347.1 and WP_028166348.1 and WP_028166349.1 and WP_028168099.1) or (WP_028163165.1 and WP_028166346.1 and WP_028166347.1 and WP_028166348.1 and WP_028166349.1) or (WP_028164713.1 and WP_028166346.1 and WP_028166347.1 and WP_028166348.1 and WP_028166349.1) or (WP_028166346.1 and WP_028166347.1 and WP_028166348.1 and WP_028166349.1 and WP_028168099.1) or (WP_028166346.1 and WP_028166347.1 and WP_028166348.1 and WP_028166349.1 and WP_028168645.1) or (WP_028166347.1 and WP_028166348.1 and WP_028166349.1 and WP_028168098.1 and WP_028168099.1)

128. Toluene transport via diffusion
   Toluene [periplasm] <=> Toluene [cytosol]

129. L-tyrosine reversible transport via proton symport (periplasm)
   H+ [periplasm] + L-Tyrosine [periplasm] <=> H+ [cytosol] + L-Tyrosine [cytosol]
   Genes: WP_028169169.1

130. UHBZ1t LPAREN pp RPAREN
   H+ [periplasm] + 4-Hydroxybenzoate [periplasm] <=> 4-Hydroxybenzoate [cytosol] + H+ [cytosol]
   Genes: WP_028168261.1

131. Urea transport via facilitate diffusion (periplasm)
   Urea [periplasm] <=> Urea [cytosol]

132. L-valine transport via ABC system (periplasm)
   ATP [cytosol] + H2O [cytosol] + L-Valine [periplasm] => ADP [cytosol] + H+ [cytosol] + Phosphate [cytosol] + L-Valine [cytosol]
   Genes: (WP_028166840.1 and WP_028166841.1 and WP_028166842.1 and WP_028166843.1) or (WP_028161450.1 and WP_028164692.1 and WP_028167785.1 and WP_051396407.1 and WP_080663781.1) or (WP_028162025.1 and WP_028166347.1 and WP_028166348.1 and WP_028166349.1 and WP_028168099.1) or (WP_028162026.1 and WP_028166346.1 and WP_028166348.1 and WP_028166349.1 and WP_028166350.1) or (WP_028163165.1 and WP_028166346.1 and WP_028166347.1 and WP_028166348.1 and WP_028166349.1) or (WP_028164713.1 and WP_028166346.1 and WP_028166347.1 and WP_028166348.1 and WP_028166349.1) or (WP_028166346.1 and WP_028166347.1 and WP_028166348.1 and WP_028166349.1 and WP_028168099.1) or (WP_028166346.1 and WP_028166347.1 and WP_028166348.1 and WP_028166349.1 and WP_028168645.1) or (WP_028166347.1 and WP_028166348.1 and WP_028166349.1 and WP_028168098.1 and WP_028168099.1)

133. Vanillateproton symport transport
   H+ [periplasm] + Vanillate [periplasm] <=> H+ [cytosol] + Vanillate [cytosol]
   Genes: WP_028168211.1

134. Vanillinproton symport transport
   H+ [periplasm] + Vanillin [periplasm] <=> H+ [cytosol] + Vanillin [cytosol]
   Genes: WP_028168211.1

135. D-xylose transport via ABC system (periplasm)
   ATP [cytosol] + H2O [cytosol] + D-Xylose [periplasm] => ADP [cytosol] + H+ [cytosol] + Phosphate [cytosol] + D-Xylose [cytosol]
   Genes: WP_028164678.1 and WP_028164679.1 and WP_028164680.1

136. D-xylose transport in via proton symport (periplasm)
   H+ [periplasm] + D-Xylose [periplasm] => H+ [cytosol] + D-Xylose [cytosol]
   Genes: WP_028162339.1

137. L-arabinose transport via proton symport (periplasm)
   L-Arabinose [periplasm] + H+ [periplasm] <=> L-Arabinose [cytosol] + H+ [cytosol]
   Genes: WP_028167128.1

138. L-arabinose transport via proton antiport (periplasm)
   L-Arabinose [cytosol] + H+ [periplasm] => H+ [cytosol] + L-Arabinose [periplasm]
   Genes: WP_028165391.1 or WP_028169096.1 or WP_035691574.1

139. Arsenate reversible transport via symport (periplasm)
   H+ [periplasm] + Arsenate [periplasm] <=> Arsenate [cytosol] + H+ [cytosol]
   Genes: WP_028166036.1

140. Arsenate transporter via sodium antiport (periplasm)
   Arsenate [cytosol] + Sodium [periplasm] => Sodium [cytosol] + Arsenate [periplasm]
   Genes: WP_028162993.1

141. Chromate transport via ABC system (periplasm)
   ATP [cytosol] + H2O [cytosol] + Chromate [periplasm] => ADP [cytosol] + H+ [cytosol] + Phosphate [cytosol] + Chromate [cytosol]
   Genes: WP_028165079.1 and WP_028165080.1 and WP_028165082.1 and WP_080663799.1

142. Chromate transport out via proton antiport (cytoplasm to periplasm)
   H+ [periplasm] + Chromate [cytosol] => H+ [cytosol] + Chromate [periplasm]
   Genes: WP_028161788.1 and WP_028161789.1

143. D-arabinose transport via proton symport (periplasm)
   H+ [periplasm] + D Arabinose [periplasm] => H+ [cytosol] + D Arabinose [cytosol]
   Genes: WP_028167128.1

144. D-arabinose transport via proton antiport (periplasm)
   H+ [periplasm] + D Arabinose [cytosol] => H+ [cytosol] + D Arabinose [periplasm]
   Genes: WP_028162274.1 or WP_028169096.1 or WP_035691574.1

145. Glutathione export via ABC system (cytoplasm to periplasm)
   ATP [cytosol] + Reduced glutathione [cytosol] + H2O [cytosol] => ADP [cytosol] + H+ [cytosol] + Phosphate [cytosol] + Reduced glutathione [periplasm]

146. Reduced glutathione via ABC system (periplasm)
   ATP [cytosol] + H2O [cytosol] + Reduced glutathione [periplasm] => ADP [cytosol] + Reduced glutathione [cytosol] + H+ [cytosol] + Phosphate [cytosol]
   Genes: (WP_028162037.1 and WP_028164337.1 and WP_028166285.1 and WP_028167254.1) or (WP_028164337.1 and WP_028166285.1 and WP_028167254.1 and WP_028167423.1)

147. Indole transport via proton symport, irreversible (periplasm)
   H+ [cytosol] + Indole [cytosol] => H+ [periplasm] + Indole [periplasm]
   Genes: WP_028162928.1 or WP_035689855.1 or (WP_028163332.1 and WP_035689855.1) or (WP_028163332.1 and WP_035690058.1) or (WP_028163332.1 and WP_028165630.1 and WP_035690058.1)

148. Indole transport via proton symport, reversible (periplasm)
   H+ [periplasm] + Indole [periplasm] <=> H+ [cytosol] + Indole [cytosol]

149. Lactose transport via proton aniport (periplasm)
   Lactose [cytosol] + H+ [periplasm] => H+ [cytosol] + Lactose [periplasm]
   Genes: WP_028165391.1 or WP_028169096.1 or WP_035691574.1

150. Lactose transport via proton symport (periplasm)
   H+ [periplasm] + Lactose [periplasm] <=> H+ [cytosol] + Lactose [cytosol]

151. Melibiose transport in via symport (periplasm)
   H+ [periplasm] + Melibiose [periplasm] => H+ [cytosol] + Melibiose [cytosol]

152. Melibiose transport in via antiport (periplasm)
   Melibiose [cytosol] + H+ [periplasm] => H+ [cytosol] + Melibiose [periplasm]
   Genes: WP_028165391.1 or WP_028169096.1 or WP_035691574.1

Subsystem: Transport, Inner Membrane